Cardiolipin Biosynthesis CL(i-13:0/i-16:0/i-14:0/i-20:0) (SMP0058343, PW059268)

Organism: Homo sapiens
Category: Disease

Summary:
Cardiolipin (CL) is an important component of the inner mitochondrial membrane where it constitutes about 20% of the total lipid composition. It is essential for the optimal function of numerous enzymes that are involved in mitochondrial energy metabolism. (Wikipedia) Cardiolipin biosynthesis occurs mainly in the mitochondria, but there also exists an alternative synthesis route for CDP-diacylglycerol that takes place in the endoplasmic reticulum. This second route may supplement this pathway. All membrane-localized enzymes are coloured dark green in the image. First, dihydroxyacetone phosphate (or glycerone phosphate) from glycolysis is used by the cytosolic enzyme glycerol-3-phosphate dehydrogenase [NAD(+)] to synthesize sn-glycerol 3-phosphate. Second, the mitochondrial outer membrane enzyme glycerol-3-phosphate acyltransferase esterifies an acyl-group to the sn-1 position of sn-glycerol 3-phosphate to form 1-acyl-sn-glycerol 3-phosphate (lysophosphatidic acid or LPA). Third, the enzyme 1-acyl-sn-glycerol-3-phosphate acyltransferase converts LPA into phosphatidic acid (PA or 1,2-diacyl-sn-glycerol 3-phosphate) by esterifying an acyl-group to the sn-2 position of the glycerol backbone. PA is then transferred to the inner mitochondrial membrane to continue cardiolipin synthesis. Fourth, magnesium-dependent phosphatidate cytidylyltransferase catalyzes the conversion of PA into CDP-diacylglycerol. Fifth, CDP-diacylglycerol--glycerol-3-phosphate 3-phosphatidyltransferase synthesizes phosphatidylglycerophosphate (PGP). Sixth, phosphatidylglycerophosphatase and protein-tyrosine phosphatase dephosphorylates PGP to form phosphatidylglycerol (PG). Last, cardiolipin synthase catalyzes the synthesis of cardiolipin by transferring a phosphatidyl group from a second CDP-diacylglycerol to PG. It requires a divalent metal cation cofactor. Newly synthesized cardiolipins undergo remodeling, a process carried out by the enzyme tafazzin. A mutated tafazzin gene disrupts this post-synthetic remodeling and causes Barth syndrome (BTHS), an X-linked human disease (PMID: 16973164). BTHS patients seem to lack acyl specificity and consequently, many potential cardiolipin species can exist (PMID: 16226238).

Proteins:
Phosphatidate cytidylyltransferase 2 (CDS2, O95674); Cardiolipin synthase (CRLS1, Q9UJA2); CDP-diacylglycerol--glycerol-3-phosphate 3-phosphatidyltransferase, mitochondrial (PGS1, Q32NB8); Glycerol-3-phosphate acyltransferase 1, mitochondrial (GPAM, Q9HCL2); Glycerol-3-phosphate dehydrogenase [NAD(+)], cytoplasmic (GPD1, P21695); Phosphatidylglycerophosphatase and protein-tyrosine phosphatase 1 (PTPMT1, Q8WUK0); 1-acyl-sn-glycerol-3-phosphate acyltransferase epsilon (AGPAT5, Q9NUQ2)

Metabolites:
CDP-DG(i-13:0/i-16:0); CDP-DG(i-14:0/i-20:0); CL(i-13:0/i-16:0/i-14:0/i-20:0); Coenzyme A; Cytidine monophosphate; Cytidine triphosphate; Dihydroxyacetone phosphate; Glycerol 3-phosphate; Hydrogen Ion; Isohexadecanoyl-CoA; Isotridecanoyl-CoA; LPA(i-13:0/0:0); NAD; NADH; PA(i-13:0/i-16:0); PG(i-13:0/i-16:0); PGP(i-13:0/i-16:0); Phosphate; Pyrophosphate; Water

Steps:
1. NADH + Dihydroxyacetone phosphate + Hydrogen Ion => NAD + Glycerol 3-phosphate; enzyme: Glycerol-3-phosphate dehydrogenase [NAD(+)], cytoplasmic (GPD1)
2. Isotridecanoyl-CoA + Glycerol 3-phosphate => Coenzyme A + LPA(i-13:0/0:0); enzyme: Glycerol-3-phosphate acyltransferase 1, mitochondrial (GPAM)
3. LPA(i-13:0/0:0) + Isohexadecanoyl-CoA => Coenzyme A + PA(i-13:0/i-16:0); enzyme: 1-acyl-sn-glycerol-3-phosphate acyltransferase epsilon (AGPAT5)
4. PA(i-13:0/i-16:0) + Cytidine triphosphate => CDP-DG(i-13:0/i-16:0) + Pyrophosphate; enzyme: Phosphatidate cytidylyltransferase 2 (CDS2); EC 2.7.7.41
5. CDP-DG(i-13:0/i-16:0) + Glycerol 3-phosphate => Cytidine monophosphate + PGP(i-13:0/i-16:0); enzyme: CDP-diacylglycerol--glycerol-3-phosphate 3-phosphatidyltransferase, mitochondrial (PGS1); EC 2.7.8.5
6. Water + PGP(i-13:0/i-16:0) => PG(i-13:0/i-16:0) + Phosphate; enzyme: Phosphatidylglycerophosphatase and protein-tyrosine phosphatase 1 (PTPMT1)
7. PG(i-13:0/i-16:0) + CDP-DG(i-14:0/i-20:0) => Cytidine monophosphate + CL(i-13:0/i-16:0/i-14:0/i-20:0); enzyme: Cardiolipin synthase (CRLS1)

Linked pathways:
Glycolysis via Dihydroxyacetone phosphate

References:
PMID 16678169, PMID 21173190, PMID 22409430, PMID 18238778, PMID 16460752, PMID 24549054, PMID 7772607, PMID 14702039, PMID 17974005